One subsystem of MCF7model (SysBioChalmers/EnzymeConstrained_humanModels), a genome-scale metabolic model of Homo sapiens: 8 reactions and 9 genes.

reaction | equation | compartment | EC | gene rule | PMID
HMR_1437 | acetoacetyl-CoA + acetyl-CoA + H2O => CoA + HMG-CoA | cytosol | 2.3.3.10 | HMGCS1 | -
HMR_1451 | (R)-5-diphosphomevalonate + ATP => ADP + CO2 + isopentenyl-pPP + Pi | cytosol | 4.1.1.33 | MVD | -
HMR_1457 | dimethylallyl-PP + isopentenyl-pPP => geranyl-PP + PPi | cytosol | 2.5.1.1, 2.5.1.10, 2.5.1.29 | GGPS1 or FDPS | -
HMR_1460 | geranyl-PP + isopentenyl-pPP => farnesyl-PP + PPi | cytosol | 2.5.1.1, 2.5.1.10, 2.5.1.29 | GGPS1 or FDPS | -
HMR_1570 | H+ + NADPH + zymosterol => cholestenol + NADP+ | cytosol | 1.3.1.72 | DHCR24 | -
HMR_1577 | HMG-CoA => acetoacetate + acetyl-CoA | mitochondria | 4.1.3.4 | HMGCL or HMGCLL1 | -
HMR_1576 | acetoacetate + ATP + CoA => acetoacetyl-CoA + AMP + PPi | mitochondria | 6.2.1.16 | AACS | -
HMR_3105 | acetoacetyl-CoA + CoA <=> 2 acetyl-CoA | peroxisome | 2.3.1.9 | ACAT2 | -

Subsystem: Cholesterol metabolism